Pyrimidine Catabolism in Homo sapiens
Subsystem of H. sapiens Recon 1 (pascalaldo/bigg_models_data), a genome-scale metabolic model of Homo sapiens. It holds 19 reactions and 14 genes.

- Cytosine + H+ + H2O → Ammonium + Uracil in the cytosol. Cytosine deaminase (EC 3.5.4.1), no gene assigned.
- 5,6-dihydrouracil + NADP+ ⇌ H+ + NADPH + Uracil in the cytosol. dihydrouracil dehydrogenase (NADP) (EC 1.3.1.2), encoded by DPYD. PMID 1512248, 8221682.
- Phosphate + Uridine ⇌ alpha-D-Ribose 1-phosphate + Uracil in the cytosol. pyrimidine-nucleoside phosphorylase (uracil) (EC 2.4.2.2), encoded by (UPP1) or (UPP1) or (UPP2). PMID 7488099, 12849978, 12084455, 11278417.
- D-3-Amino-isobutanoate + Pyruvate ⇌ 2-Methyl-3-oxopropanoate + L-Alanine in the mitochondria. D-3-Amino-isobutanoate:pyruvate aminotransferase, mitochondrial (EC 2.6.1.40), no gene assigned. PMID 5773299.
- dCMP + H+ + H2O ⇌ dUMP + Ammonium in the cytosol. dCMP deaminase (EC 3.5.4.12), encoded by DCTD. PMID 7642519, 7685356.
- dUMP + H2O → Deoxyuridine + Phosphate in the cytosol. _5'-nucleotidase (dUMP) (EC 3.1.3.5), encoded by NT5C. PMID 10899995.
- 5,6-dihydrouracil + H2O → N-Carbamoyl-beta-alanine + H+ in the cytosol. dihydropyrimidinase (5,6-dihydrouracil) (EC 3.5.2.2), encoded by (DPYS) or (DPYSL2) or (DPYSL3). PMID 8973361.
- N-Carbamoyl-beta-alanine + 2 H+ + H2O → beta-Alanine + CO2 + Ammonium in the cytosol. b-ureidopropionase (EC 3.5.1.6), encoded by UPB1. PMID 10542323, 12450676.
- 5,6-Dihydrothymine + H2O → 3-Ureidoisobutyrate + H+ in the cytosol. dihydropyrimidinase (dihydrothymine) (EC 3.5.2.2), no gene assigned.
- 3-Ureidoisobutyrate + 2 H+ + H2O → D-3-Amino-isobutanoate + CO2 + Ammonium in the cytosol. beta-ureidopropionase (D-3-amino-isobutanoate forming) (EC 3.5.1.6), encoded by UPB1. PMID 11508704, 5773299.
- 5,6-Dihydrothymine + NADP+ ⇌ H+ + NADPH + Thymine in the cytosol. dihydrothymin dehydrogenase (NADP) (EC 1.3.1.2), encoded by DPYD. PMID 1512248, 8221682.
- Phosphate + Thymidine ⇌ 2-Deoxy-D-ribose 1-phosphate + Thymine in the cytosol. thymidine phosphorylase (EC 2.4.2.4), encoded by TYMP. PMID 7028324, 718961, 9693094.
- 2-Deoxy-D-ribose 1-phosphate + H2O → Deoxyribose + Phosphate in the cytosol. _2-deoxy-D-ribose 1-phosphate phosphorylase (EC 3.1.3.10), no gene assigned. PMID 9693094.
- H2O + UMP → Phosphate + Uridine in the cytosol. _5'-nucleotidase (UMP) (EC 3.1.3.5), encoded by NT5C3A. PMID 11795870.
- dCMP + H2O → Deoxycytidine + Phosphate in the cytosol. _5'-nucleotidase (dCMP) (EC 3.1.3.5), encoded by (NT5C) or (NT5C1B) or (NT5C1B). PMID 11133996.
- Deoxycytidine + H+ + H2O → Deoxyuridine + Ammonium in the cytosol. deoxycytidine deaminase (EC 3.5.4.14), encoded by (AICDA) or (CDA). PMID 8001985, 14744791, 15087440, 8422236, 7923172.
- CMP + H2O → Cytidine + Phosphate in the cytosol. _5'-nucleotidase (CMP) (EC 3.1.3.5), encoded by NT5C3A. PMID 11795870.
- Cytidine + H+ + H2O → Ammonium + Uridine in the cytosol. cytidine deaminase (EC 3.5.4.5), encoded by (AICDA) or (CDA). PMID 8001985, 14744791, 15087440, 8422236, 7923172.
- dTMP + H2O → Phosphate + Thymidine in the cytosol. _5'-nucleotidase (dTMP) (EC 3.1.3.5), encoded by NT5C.